AA3 (Toepfer-Lab/C7-maize-syncom): Inorganic Ion Transport and Metabolism
Organism: an organism or community that the file does not name
66 reactions and 41 genes.
The model file names no subsystems; reactions are grouped by the subsystem or pathway that their identifiers have in BiGG, VMH, KEGG or MetaCyc, so a group may be only a fragment of its pathway.

1. 23dhbsz3  Fe III import (DHBSZ3FEtonex)
   2-3-dihydroxybenzoylserine trimer-Fe-III [extracellular space] + H+ [periplasm] → 2-3-dihydroxybenzoylserine trimer-Fe-III [periplasm] + H+ [cytosol]

2. 23dhbsz3 Fe III transport via ABC system periplasm (DHBSZ3FEabcpp)
   ATP [cytosol] + 2-3-dihydroxybenzoylserine trimer-Fe-III [periplasm] + H2O [cytosol] → ADP [cytosol] + 2-3-dihydroxybenzoylserine trimer-Fe-III [cytosol] + H+ [cytosol] + Phosphate [cytosol]
   Genes: WP_079237710.1 and WP_079237712.1 and WP_079238817.1 and WP_202818719.1

3. Fe(III)-(2,3-dihydroxybenzoylserine)3 reductase via NADPH (FE3DHBZS3R)
   2 2-3-dihydroxybenzoylserine trimer-Fe-III + NADPH → 2 2-3-dihydroxybenzoylserine trimer + 2 Fe2+ + 3 H+ + NADP+  (cytosol)
   Genes: WP_079237713.1

4. 23DHBS polymer hydrolase (DHBZS3H)
   H2O + 2-3-dihydroxybenzoylserine trimer → 2,3-dihydroxybenzoylserine + 2-3-dihydroxybenzoylserine dimer  (cytosol)
   Genes: WP_145954416.1

5. 23DHBS polymer hydrolase (DHBZS2H)
   2-3-dihydroxybenzoylserine dimer + H2O → 2 H+ + 2 2,3-dihydroxybenzoylserine  (cytosol)
   Genes: WP_145954416.1

6. Iron (Fe+2) transport out via proton antiport (periplasm) (FE2t3pp)
   Fe2+ [cytosol] + H+ [periplasm] → Fe2+ [periplasm] + H+ [cytosol]
   Genes: WP_079235929.1

7. Iron (II) transport via ABC system (periplasm) (FE2abcpp)
   ATP [cytosol] + Fe2+ [periplasm] + H2O [cytosol] → ADP [cytosol] + Fe2+ [cytosol] + H+ [cytosol] + Phosphate [cytosol]
   Genes: WP_079238397.1 or (WP_079237765.1 and WP_079237767.1)

8. Ferroxidase (FEROpp), EC 1.16.3.1
   4 Fe2+ + 4 H+ + O2 → 4 Iron (Fe3+) + 2 H2O  (periplasm)

9. Iron (III) transport via ABC system (periplasm to cytoplasm) (FE3abcpp), EC 3.6.3.30
   ATP [cytosol] + Iron (Fe3+) [periplasm] + H2O [cytosol] → ADP [cytosol] + Iron (Fe3+) [cytosol] + H+ [cytosol] + Phosphate [cytosol]
   Genes: WP_079236100.1

10. Fe3dhbzs3 Fe III reduction and offloading (FEDHBZS3R1)
   2 2-3-dihydroxybenzoylserine trimer-Fe-III + FADH2 → 2 2-3-dihydroxybenzoylserine trimer + 2 Fe2+ + 4 H+ + FAD  (cytosol)
   Genes: WP_145954416.1

11. Fe3dhbzs3 Fe III reduction and offloading (FEDHBZS3R2)
   2 2-3-dihydroxybenzoylserine trimer-Fe-III + Reduced FMN → 2 2-3-dihydroxybenzoylserine trimer + 2 Fe2+ + 4 H+ + FMN  (cytosol)
   Genes: WP_145954416.1

12. Fe3dhbzs3 Fe III reduction and offloading (FEDHBZS3R3)
   2 2-3-dihydroxybenzoylserine trimer-Fe-III + Reduced riboflavin → 2 2-3-dihydroxybenzoylserine trimer + 2 Fe2+ + 4 H+ + Riboflavin  (cytosol)
   Genes: WP_145954416.1

13. FMNH2-dependent monooxygenase (FDMO), EC 1.14.14.5
   Reduced FMN + Isethionic acid + O2 → FMN + Glycolaldehyde + H+ + H2O + Sulfite  (cytosol)
   Genes: WP_079236711.1 or WP_079236903.1

14. Ferric-dicitrate reductase via nadph (FE3DCITR5)
   2 Fe(III)dicitrate + NADPH → 4 Citrate + 2 Fe2+ + H+ + NADP+  (cytosol)
   Genes: WP_079237713.1

15. Fe-enterobactin transport via ABC system (periplasm) (FEENTERabcpp), EC 3.6.3.34
   ATP [cytosol] + Fe-enterobactin [periplasm] + H2O [cytosol] → ADP [cytosol] + Fe-enterobactin [cytosol] + H+ [cytosol] + Phosphate [cytosol]
   Genes: (WP_079237710.1 and WP_079237712.1 and WP_079238817.1) or (WP_079237710.1 and WP_079237712.1 and WP_079238817.1 and WP_202818719.1)

16. Enterochelin Esterase (Fe containing) (ENTERES2)
   Fe-enterobactin + 3 H2O → 3 2,3-dihydroxybenzoylserine + Iron (Fe3+) + 3 H+  (cytosol)
   Genes: WP_145954417.1

17. Enterochelin Esterase (Fe containing) (FEENTERES)
   Fe-enterobactin + H2O → 2-3-dihydroxybenzoylserine trimer-Fe-III  (cytosol)
   Genes: WP_145954417.1

18. Fe-enterobactin reduction via nadph (FEENTERR4)
   2 Fe-enterobactin + NADPH → 2 Enterochelin + 2 Fe2+ + H+ + NADP+  (cytosol)
   Genes: WP_079237713.1

19. Enterochelin Esterase (ENTERES), EC 3.1.1
   Enterochelin + 3 H2O → 3 2,3-dihydroxybenzoylserine + 3 H+  (cytosol)
   Genes: WP_145954417.1

20. Enterobactin hydrolase (ENTERH)
   Enterochelin + H2O → 2-3-dihydroxybenzoylserine trimer + H+  (cytosol)
   Genes: WP_145954416.1 or WP_145954417.1

21. Enterochelin transport (secretion periplasm) (FEENTERtex)
   Enterochelin [periplasm] + H+ [periplasm] → Enterochelin [extracellular space] + H+ [cytosol]

22. Hydrogen sulfide oxidation (H2SO)
   Hydrogen sulfide + 2 O2 → 2 H+ + Sulfate  (cytosol)
   Genes: none (spontaneous)

23. Mercury (Hg+2) transport out via proton antiport (periplasm) (HG2t3pp)
   H+ [periplasm] + Mercury charged 2 [cytosol] → H+ [cytosol] + Mercury charged 2 [periplasm]
   Genes: WP_079235929.1

24. Magnesium (+2) transport in via diffusion (MG2tpp)
   Magnesium [periplasm] → Magnesium [cytosol]
   Genes: WP_079236394.1

25. Magnesium (Mg+2) ABC transporter (ubtake, periplasm) (MG2uabcpp), EC 3.6.3.2
   ATP [cytosol] + H2O [cytosol] + Magnesium [periplasm] → ADP [cytosol] + H+ [cytosol] + Magnesium [cytosol] + Phosphate [cytosol]
   Genes: WP_079238441.1 and WP_099051862.1

26. Nitrious oxide transport (diffusion) (N2Otpp)
   Nitrous oxide [periplasm] ⇌ Nitrous oxide [cytosol]
   Genes: none (spontaneous)

27. Sodium proton antiporter (H:NA is 2) (periplasm) (NAt3_2pp)
   2 H+ [periplasm] + Sodium [cytosol] → 2 H+ [cytosol] + Sodium [periplasm]
   Genes: WP_079238357.1

28. Sodium transport out via proton antiport (cytoplasm to periplasm) (NAt3pp)
   H+ [periplasm] + Sodium [cytosol] → H+ [cytosol] + Sodium [periplasm]
   Genes: WP_079236617.1 or WP_079237793.1 or WP_079238865.1

29. Ammonia reversible transport (periplasm) (NH4tpp)
   Ammonium [periplasm] ⇌ Ammonium [cytosol]
   Genes: none (spontaneous)

30. O2 transport via diffusion (periplasm) (O2tpp)
   O2 [periplasm] ⇌ O2 [cytosol]
   Genes: none (spontaneous)

31. Phosphate transport via ABC system (uptake, periplasm) (PIuabcpp), EC 3.6.3.27
   ATP [cytosol] + H2O [cytosol] + Phosphate [periplasm] → ADP [cytosol] + H+ [cytosol] + 2 Phosphate [cytosol]
   Genes: WP_079237267.1

32. Salmochelin s2 Fe III import (SALCHS2FEtonex)
   H+ [periplasm] + Salmochelin-S2-Fe-III [extracellular space] → H+ [cytosol] + Salmochelin-S2-Fe-III [periplasm]

33. Salmochelin s2 Fe III transport via ABC system periplasm (SALCHS2FEabcpp)
   ATP [cytosol] + H2O [cytosol] + Salmochelin-S2-Fe-III [periplasm] → ADP [cytosol] + H+ [cytosol] + Phosphate [cytosol] + Salmochelin-S2-Fe-III [cytosol]
   Genes: (WP_079237710.1 and WP_079237712.1 and WP_079238817.1) or (WP_079237710.1 and WP_079237712.1 and WP_079238817.1 and WP_202818719.1)

34. Salmochelin s2 Fe III reduction and offloading (SALCHS2FER1)
   FADH2 + 2 Salmochelin-S2-Fe-III → FAD + 2 Fe2+ + 2 H+ + 2 Salmochelin-S2  (cytosol)
   Genes: WP_145954416.1

35. Salmochelin s2 hydrolase (SALCHS2H)
   H2O + Salmochelin-S2 → Salmochelin-S1 + Salmochelin-SX + H+  (cytosol)
   Genes: WP_145954416.1

36. Salmochelin s1 hydrolase (SALCHS1H)
   H2O + Salmochelin-S1 → 2,3-dihydroxybenzoylserine + Salmochelin-SX + 2 H+  (cytosol)
   Genes: WP_145954416.1

37. Salmochelin s2 Fe III reduction and offloading (SALCHS2FER2)
   Reduced FMN + 2 Salmochelin-S2-Fe-III → 2 Fe2+ + FMN + 2 H+ + 2 Salmochelin-S2  (cytosol)
   Genes: WP_145954416.1

38. Salmochelin s2 Fe III reduction and offloading (SALCHS2FER3)
   Reduced riboflavin + 2 Salmochelin-S2-Fe-III → 2 Fe2+ + 2 H+ + Riboflavin + 2 Salmochelin-S2  (cytosol)
   Genes: WP_145954416.1

39. Salmochelin S4 Fe III transport via ABC system periplasm (SALCHS4FEabcpp)
   ATP [cytosol] + H2O [cytosol] + Salmochelin-S4-Fe-III [periplasm] → ADP [cytosol] + H+ [cytosol] + Phosphate [cytosol] + Salmochelin-S4-Fe-III [cytosol]
   Genes: (WP_079237710.1 and WP_079237712.1 and WP_079238817.1) or (WP_079237710.1 and WP_079237712.1 and WP_079238817.1 and WP_202818719.1)

40. Salmochelin S4 Fe III reduction Fe III unloading (SALCHS4FER1)
   FADH2 + 2 Salmochelin-S4-Fe-III → FAD + 2 Fe2+ + 2 H+ + 2 Salmochelin-S4  (cytosol)
   Genes: WP_145954416.1

41. Salmochelin S4 Fe III reduction Fe III unloading (SALCHS4FER2)
   Reduced FMN + 2 Salmochelin-S4-Fe-III → 2 Fe2+ + FMN + 2 H+ + 2 Salmochelin-S4  (cytosol)
   Genes: WP_145954416.1

42. Salmochelin S4 Fe III reduction Fe III unloading (SALCHS4FER3)
   Reduced riboflavin + 2 Salmochelin-S4-Fe-III → 2 Fe2+ + 2 H+ + Riboflavin + 2 Salmochelin-S4  (cytosol)
   Genes: WP_145954416.1

43. Salmochelin S4 transport secretion periplasm (SALCHS4tex)
   H+ [periplasm] + Salmochelin-S4 [periplasm] → H+ [cytosol] + Salmochelin-S4 [extracellular space]

44. Selenite transport via diffusion, cytosol (SELTt)
   Selenite [extracellular space] ⇌ Selenite [cytosol]

45. Selenate transport via proton symport (periplasm) (SELtpp)
   2 H+ [periplasm] + Selenate [periplasm] → 2 H+ [cytosol] + Selenate [cytosol]
   Genes: WP_079237299.1

46. Selenate reductase (SELR)
   Menaquinol 8 + Selenate → H2O + Menaquinone 8 + Selenite  (cytosol)
   Genes: WP_079236824.1

47. Thiosulfate transport via ABC system (periplasm) (TSULabcpp), EC 3.6.3.25
   ATP [cytosol] + H2O [cytosol] + Thiosulfate [periplasm] → ADP [cytosol] + H+ [cytosol] + Phosphate [cytosol] + Thiosulfate [cytosol]
   Genes: WP_079237299.1 or (WP_079237299.1 and WP_079239066.1)

48. Cadmium (Cd+2) transport out via proton antiport (periplasm) (CD2t3pp)
   Cadmium [cytosol] + H+ [periplasm] → Cadmium [periplasm] + H+ [cytosol]
   Genes: WP_079235929.1 or WP_079236619.1

49. Cadmium (+2) transport in via permease (no H+) (CD2tpp)
   Cadmium [periplasm] → Cadmium [cytosol]

50. Chloride transport out via proton antiport (2:1) (periplasm) (CLt3_2pp)
   2 Chloride [cytosol] + H+ [periplasm] → 2 Chloride [periplasm] + H+ [cytosol]
   Genes: WP_079236716.1

51. Chloride ion transport in via diffusion (periplasm) (CLtipp)
   Chloride [periplasm] → Chloride [cytosol]
   Genes: WP_079236716.1

52. Cobalt (Co+2) ABC transporter (periplasm) (COBALT2abcpp)
   ATP [cytosol] + Co2+ [cytosol] + H2O [cytosol] → ADP [cytosol] + Co2+ [periplasm] + H+ [cytosol] + Phosphate [cytosol]
   Genes: WP_079235930.1 or (WP_079236093.1 and WP_079238200.1)

53. Cobalt transport in via permease (no H+) (COBALT2tpp)
   Co2+ [periplasm] → Co2+ [cytosol]
   Genes: WP_079236394.1

54. Cobalt (Co+2) transport out via proton antiport (periplasm) (COBALT2t3pp)
   Co2+ [cytosol] + H+ [periplasm] → Co2+ [periplasm] + H+ [cytosol]
   Genes: WP_079235929.1 or WP_079236619.1

55. Cobalt II transport via ABC system periplasm I (Cobalt2abcppI)
   ATP [cytosol] + Co2+ [periplasm] + H2O [cytosol] → ADP [cytosol] + Co2+ [cytosol] + H+ [cytosol] + Phosphate [cytosol]
   Genes: WP_079236093.1 and WP_079238200.1

56. Potassium ABC transporter (periplasm) (Kabcpp), EC 3.6.3.10, 3.6.3.12
   ATP [cytosol] + H2O [cytosol] + Potassium [periplasm] → ADP [cytosol] + H+ [cytosol] + Potassium [cytosol] + Phosphate [cytosol]
   Genes: WP_079237456.1 or WP_193435425.1 or (WP_079237455.1 and WP_079237456.1)

57. Potassium transport out via proton antiport (periplasm) (Kt3pp)
   H+ [periplasm] + Potassium [cytosol] → H+ [cytosol] + Potassium [periplasm]
   Genes: WP_079236617.1 or WP_079237793.1 or WP_079237803.1 or WP_079238865.1

58. Potassium transport in via proton symport (periplasm) (Kt2pp)
   H+ [periplasm] + Potassium [periplasm] → H+ [cytosol] + Potassium [cytosol]
   Genes: WP_079238275.1

59. Manganese (Mn+2) transport out via proton antiport (periplasm) (MN2t3pp)
   H+ [periplasm] + Manganese [cytosol] → H+ [cytosol] + Manganese [periplasm]
   Genes: WP_079235929.1 or WP_079236619.1

60. Manganese Mn2 transport via ABC system periplasm (MNabc_1), EC 3.6.3.35
   ATP [cytosol] + H2O [cytosol] + Manganese [periplasm] → ADP [cytosol] + H+ [cytosol] + Manganese [cytosol] + Phosphate [cytosol]
   Genes: WP_079237765.1 or WP_079237768.1 or (WP_079237765.1 and WP_079237767.1)

61. Nickle (Ni+2) transport out via proton antiport (periplasm) (NI2t3pp)
   H+ [periplasm] + Nickel [cytosol] → H+ [cytosol] + Nickel [periplasm]
   Genes: WP_079235929.1 or WP_079236619.1

62. Nickel (+2) transport in via permease (no H+) (NI2tpp)
   Nickel [periplasm] → Nickel [cytosol]
   Genes: WP_079236394.1

63. Nickel transport via ABC system (uptake, periplasm) (NI2uabcpp), EC 3.6.3.24
   ATP [cytosol] + H2O [cytosol] + Nickel [periplasm] → ADP [cytosol] + H+ [cytosol] + Nickel [cytosol] + Phosphate [cytosol]
   Genes: WP_079237066.1 or WP_079239128.1 or (WP_079236093.1 and WP_079238200.1) or (WP_079235834.1 and WP_079237066.1 and WP_079237876.1)

64. Zinc (Zn+2) ABC transporter, efflux (periplasm) (ZN2abcpp), EC 3.6.3.5
   ATP [cytosol] + H2O [cytosol] + Zinc [cytosol] → ADP [cytosol] + H+ [cytosol] + Phosphate [cytosol] + Zinc [periplasm]
   Genes: WP_079235930.1

65. Zinc (Zn+2) transport via ABC system (periplasm) (ZNabcpp), EC 3.6.3.5
   ATP [cytosol] + H2O [cytosol] + Zinc [periplasm] → ADP [cytosol] + H+ [cytosol] + Phosphate [cytosol] + Zinc [cytosol]
   Genes: WP_079237765.1 or WP_079237942.1

66. Zinc (Zn+2) transport out via proton antiport (periplasm) (ZN2t3pp)
   H+ [periplasm] + Zinc [cytosol] → H+ [cytosol] + Zinc [periplasm]
   Genes: WP_079235929.1 or WP_079236619.1